protein (tomstoten/bionetwork_project): Transport
Organism: an organism or community that the file does not name
43 reactions.
The model file names no subsystems; reactions are grouped by the subsystem or pathway that their identifiers have in BiGG, VMH, KEGG or MetaCyc, so a group may be only a fragment of its pathway.

1. 5,10-Methylenetetrahydrofolate uptake carrier (rxn34512_c)
   H+ [extracellular] + 5-10-Methylenetetrahydrofolate [extracellular] <-> H+ [cytosol] + 5-10-Methylenetetrahydrofolate [cytosol]

2. Transport of dethiobiotin, mitochondrial (rxn13121_c)
   Dethiobiotin [extracellular] <-> Dethiobiotin [cytosol]

3. calcium transport in/out via proton antiporter (rxn05514_c), EC 2.A.19.-.-
   Ca2+ [extracellular] + H+ [extracellular] <-> Ca2+ [cytosol] + H+ [cytosol]

4. Sulfite Reductase (methylmenaquinone) (rxn13746_c)
   Sulfite [extracellular] + 3 methymenaquinol 7 [extracellular] <-> 3 methylmenaquinone 7 [cytosol] + 3 H2O [cytosol] + H2S [cytosol]

5. Co(III) Reductase: S. oneidensis (rxn13679_c)
   methymenaquinol 7 [extracellular] + 2 Co3+ [extracellular] <-> 2 H+ [cytosol] + 2 Co2+ [cytosol] + methylmenaquinone 7 [cytosol]

6. cobalt (Co+2) transport out via proton antiport (periplasm) (rxn08240_c)
   H+ [extracellular] + Co2+ [extracellular] <-> H+ [cytosol] + Co2+ [cytosol]

7. Dipeptide transport (gly-asn) (rxn30277_c)
   gly-L-asn [extracellular] <-> gly-L-asn [cytosol]

8. Light_rxn_1 (rxn31584_c)
   2 NADPH [cytosol] + O2 [cytosol] + 14 H+ [cytosol] -> 2 H2O [extracellular] + 2 NADP [cytosol] + 12 H+ [extracellular]

9. ADP/ATP transporter (rxn34198_c)
   3 H+ [extracellular] <-> ATP [cytosol] + ADP [cytosol] + 3 H+ [cytosol]

10. fatty acid peroxisomal transport (rxn09841_c)
   hexacosanoate [extracellular] <-> hexacosanoate [cytosol]

11. glycerophoglycerol transport via diffusion (extracellular to periplasm) (rxn08562_c)
   Glycerophosphoglycerol [extracellular] <-> Glycerophosphoglycerol [cytosol]

12. Mitochondrial thiamine pyrophosphate carrier 1 (rxn13096_c)
   TPP [extracellular] <-> TPP [cytosol]

13. Intracellular_FADH2_transport (rxn31570_c)
   FADH2 [extracellular] <-> FADH2 [cytosol]

14. magnesium (Mg+2) transport in/out via proton antiport (periplasm) (rxn08921_c)
   Mg [extracellular] + 2 H+ [extracellular] <-> 2 H+ [cytosol] + Mg [cytosol]

15. ATP-dependent permease AUS1 (rxn33673_c)
   Episterol [extracellular] <-> Episterol [cytosol]

16. manganese transport in via proton symport (rxn05618_c), EC 2.A.55.-.-
   Mn2+ [extracellular] + H+ [extracellular] <-> Mn2+ [cytosol] + H+ [cytosol]

17. Dipeptide transport (met-ala) (rxn30281_c)
   L-met-L-ala [extracellular] <-> L-met-L-ala [cytosol]

18. Cotransport of L-histidine and H+ (rxn44825_c)
   2 H+ [extracellular] + 2 L-Histidine [extracellular] <-> 2 H+ [cytosol] + 2 L-Histidine [cytosol]

19. rxn11327 (rxn11327_c)
   Histidine [extracellular] + H+ [extracellular] <-> H+ [cytosol] + L-Histidine [cytosol]

20. 3Mop Reversible Trasport (rxn11317_c)
   3MOP [extracellular] <-> 3MOP [cytosol]

21. 3-methyl-2-oxobutanoate transport, diffusion, mitochondrial (rxn09799_c)
   3-Methyl-2-oxobutanoate [extracellular] <-> 3-Methyl-2-oxobutanoate [cytosol]

22. L-Valine Transport In Via Sodium Symport (rxn05242_c)
   L-Valine [extracellular] + Na+ [extracellular] <-> L-Valine [cytosol] + Na+ [cytosol]

23. Chloride/Proton Antiport (rxn08233_c)
   2 Cl- [extracellular] + H+ [extracellular] <-> H+ [cytosol] + 2 Cl- [cytosol]

24. Cotransport of L-leucine and H+ (rxn46214_c)
   2 H+ [extracellular] + 2 L-Leucine [extracellular] <-> 2 H+ [cytosol] + 2 L-Leucine [cytosol]

25. - (rxn32502_c)
   L-Glutamate [extracellular] + L-Proline [extracellular] <-> L-Glutamate [cytosol] + L-Proline [cytosol]

26. aspartate-glutamate peroxisomal shuttle (rxn09865_c)
   L-Glutamate [extracellular] + L-Aspartate [extracellular] <-> L-Glutamate [cytosol] + L-Aspartate [cytosol]

27. Cotransport of L-glycine and H+ (rxn42058_c)
   2 Glycine [extracellular] + 2 H+ [extracellular] <-> 2 Glycine [cytosol] + 2 H+ [cytosol]

28. Cotransport of L-cysteine and H+ (rxn47074_c)
   2 H+ [extracellular] + 2 L-Cysteine [extracellular] <-> 2 H+ [cytosol] + 2 L-Cysteine [cytosol]

29. Phosphate Transport In/Out Via Three Na+ Symporter (rxn05313_c), EC 2.A.58.-.-
   Phosphate [extracellular] + 3 Na+ [extracellular] <-> Phosphate [cytosol] + 3 Na+ [cytosol]

30. Trans-Rxnbwi-115637.Ce.Maizeexp.Asn_Asn (rxn05508_c)
   H+ [extracellular] + L-Asparagine [extracellular] <-> H+ [cytosol] + L-Asparagine [cytosol]

31. Trans-Rxnbwi-115637.Ce.Maizeexp.Tyr_Tyr (rxn05301_c), EC 2.A.3.1.-
   L-Tyrosine [extracellular] + H+ [extracellular] <-> H+ [cytosol] + L-Tyrosine [cytosol]

32. L-Lysine Transport Out Via Proton Antiport Reversible (rxn05305_c)
   L-Lysine [extracellular] + H+ [extracellular] <-> L-Lysine [cytosol] + H+ [cytosol]

33. Trans-Rxnbwi-115637.Ce.Maizeexp.Thr_Thr (rxn05300_c)
   H+ [extracellular] + L-Threonine [extracellular] <-> H+ [cytosol] + L-Threonine [cytosol]

34. Trans-Rxnbwi-115637.Ce.Maizeexp.Trp_Trp (rxn05663_c), EC 2.A.3.1.-
   L-Tryptophan [extracellular] + H+ [extracellular] <-> L-Tryptophan [cytosol] + H+ [cytosol]

35. - (rxn32942_c)
   Campesterol [extracellular] <-> Campesterol [cytosol]

36. Trans-Rxnbwi-115637.Ce.Maizeexp.Ile_Ile (rxn05244_c)
   H+ [extracellular] + L-Isoleucine [extracellular] <-> H+ [cytosol] + L-Isoleucine [cytosol]

37. Cotransport of L-phenylalanine and H+ (rxn40745_c)
   2 L-Phenylalanine [extracellular] + 2 H+ [extracellular] <-> 2 L-Phenylalanine [cytosol] + 2 H+ [cytosol]

38. Cotransport of L-alanine and H+ (rxn47859_c)
   2 L-Alanine [extracellular] + 2 H+ [extracellular] <-> 2 L-Alanine [cytosol] + 2 H+ [cytosol]

39. Cotransport of L-serine and H+ (rxn42988_c)
   2 L-Serine [extracellular] + 2 H+ [extracellular] <-> 2 L-Serine [cytosol] + 2 H+ [cytosol]

40. Cotransport of L-methionine and H+ (rxn47471_c)
   2 L-Methionine [extracellular] + 2 H+ [extracellular] <-> 2 L-Methionine [cytosol] + 2 H+ [cytosol]

41. D-glucose transport via PEP:Pyr PTS (periplasm) (rxn08612_c)
   D-Glucose [extracellular] + Phosphoenolpyruvate [cytosol] -> Pyruvate [cytosol] + D-glucose-6-phosphate [cytosol]

42. Light_rxn_2 (rxn31585_c)
   3 ADP [cytosol] + 3 Phosphate [extracellular] + 14 H+ [extracellular] <-> 3 H2O [cytosol] + 3 ATP [cytosol] + 11 H+ [cytosol]

43. sodium independent glutamine/arginine exchange (rxn27379_c)
   L-Arginine [extracellular] + L-Glutamine [extracellular] <-> L-Arginine [cytosol] + L-Glutamine [cytosol]